# De Novo Triacylglycerol Biosynthesis TG(18:3(6Z,9Z,12Z)/24:0/24:0) (SMP0067069, PW068079)

Organism: Mus musculus
Category: Metabolite Pathway / Metabolic

## Summary
A triglyceride (TG, triacylglycerol, TAG, or triacylglyceride) is an ester derived from glycerol and three fatty acids. Triglycerides are the main constituents of body fat in humans and other animals, as well as vegetable fat. They are also present in the blood to enable the bidirectional transference of adipose fat and blood glucose from the liver, and are a major component of human skin oils (Wikipedia). De novo biosynthesis of triglycerides is also known as the phosphatidic acid pathway, and it is mainly associated with the liver and adipose tissue. All membrane-localized enzymes are coloured dark green in the image. First, dihydroxyacetone phosphate (or glycerone phosphate) from glycolysis is used by the cytosolic enzyme glycerol-3-phosphate dehydrogenase [NAD(+)] to synthesize sn-glycerol 3-phosphate. Second, the mitochondrial outer membrane enzyme glycerol-3-phosphate acyltransferase esterifies an acyl-group to the sn-1 position of sn-glycerol 3-phosphate to form 1-acyl-sn-glycerol 3-phosphate (lysophosphatidic acid or LPA). The next three steps are localized to the endoplasmic reticulum membrane. The enzyme 1-acyl-sn-glycerol-3-phosphate acyltransferase converts LPA into phosphatidic acid (1,2-diacyl-sn-glycerol 3-phosphate) by esterifying an acyl-group to the sn-2 position of the glycerol backbone. Next, magnesium-dependent phosphatidate phosphatase catalyzes the conversion of phosphatidic acid into diacylglycerol. Last, the enzyme diacylglycerol O-acyltransferase synthesizes triacylglycerol from diacylglycerol and a fatty acyl-CoA.

## Reactions and transport
1. NADH + Dihydroxyacetone phosphate + Hydrogen Ion => NAD + Glycerol 3-phosphate; catalyst: Glycerol-3-phosphate dehydrogenase [NAD(+)], cytoplasmic (Gpd1)
2. gamma-Linolenoyl-CoA + Glycerol 3-phosphate => Coenzyme A + LPA(18:3(6Z,9Z,12Z)/0:0); catalyst: Glycerol-3-phosphate acyltransferase 1, mitochondrial (Gpam)
3. Transport: LPA(18:3(6Z,9Z,12Z)/0:0) [Mitochondrial Outer Membrane] => LPA(18:3(6Z,9Z,12Z)/0:0) [Endoplasmic Reticulum Membrane]
4. Tetracosanoyl-CoA + LPA(18:3(6Z,9Z,12Z)/0:0) => Coenzyme A + PA(18:3(6Z,9Z,12Z)/24:0); catalyst: 1-acyl-sn-glycerol-3-phosphate acyltransferase beta (Agpat2)
5. Water + PA(18:3(6Z,9Z,12Z)/24:0) => DG(18:3(6Z,9Z,12Z)/24:0/0:0) + Phosphate; catalyst: Phosphatidate phosphatase LPIN1 (Lpin1)
6. Tetracosanoyl-CoA + DG(18:3(6Z,9Z,12Z)/24:0/0:0) => Coenzyme A + TG(18:3(6Z,9Z,12Z)/24:0/24:0); catalyst: Diacylglycerol O-acyltransferase 1 (Dgat1)

## Linked pathways
Glycolysis via Dihydroxyacetone phosphate

## Proteins
Diacylglycerol O-acyltransferase 1 (Dgat1, Q9Z2A7); Glycerol-3-phosphate acyltransferase 1, mitochondrial (Gpam, Q61586); Phosphatidate phosphatase LPIN1 (Lpin1, Q91ZP3); 1-acyl-sn-glycerol-3-phosphate acyltransferase beta (Agpat2, Q8K3K7); Glycerol-3-phosphate dehydrogenase [NAD(+)], cytoplasmic (Gpd1, P13707)

## Metabolites
Coenzyme A; DG(18:3(6Z,9Z,12Z)/24:0/0:0); Dihydroxyacetone phosphate; Glycerol 3-phosphate; Hydrogen Ion; LPA(18:3(6Z,9Z,12Z)/0:0); NAD; NADH; PA(18:3(6Z,9Z,12Z)/24:0); Phosphate; TG(18:3(6Z,9Z,12Z)/24:0/24:0); Tetracosanoyl-CoA; Water; gamma-Linolenoyl-CoA

## References
PMID 8944226, PMID 3027100, PMID 3755721, PMID 3015943, PMID 11792863, PMID 11138012, PMID 16141072